Methane metabolism in Corynebacterium oculi
Subsystem of 1544416.3 (emmamglass/ProbioticsAndWomensHealth), a genome-scale metabolic model of Corynebacterium oculi. It holds 7 reactions and 7 genes.
The model file names no subsystems; reactions are grouped by the subsystem or pathway that their identifiers have in BiGG, VMH, KEGG or MetaCyc, so a group may be only a fragment of its pathway.
Identifiers like pdx:Psed_1331 are KEGG genes, often of other species, which seem to stand in for this genome's matching genes.

- 7,8-didemethyl-8-hydroxy-5-deazariboflavin + lactyl-(2)-diphospho-(5')-guanosine => 10-[(2S,3S,4R)-5-{[(1S)-1-carboxylatoethyl phosphonato]oxy}-2,3,4-trihydroxypentyl]-8-hydroxy- 2,4-dioxo-2H,3H,4H,10H-pyrimido[4,5-b]quinolin-3-ide + H+ + GMP in the cytosol. (2S)-Lactyl-2-Diphospho-5'-Guanosine:7,8-Didemethyl-8-Hydroxy-5-Deazariboflavin Lactylphosphotransferase (EC 2.7.8.28), encoded by pdx:Psed_1331.
- CoM-S-S-CoB + Dihydromethanophenazine <=> HTP + Methanophenazine + CoM in the cytosol. Coenzyme B:coenzyme M:methanophenazine oxidoreductase (EC 1.8.98.1), encoded by grs:C7S20_14605.
- H4MPT + L-Serine <=> 5,10-Methylenetetrahydromethanopterin + H2O + Glycine in the cytosol. 5,10-methylenetetrahydromethanopterin:glycine hydroxymethyltransferase (EC 2.1.2.-, 2.1.2.1), encoded by cfk:CFRA_04025.
- Reduced coenzyme F420 + 5,10-Methylenetetrahydromethanopterin <=> Coenzyme F420 + 5-Methyl-H4MPT + H+ in the cytosol. 5,10-Methylenetetrahydromethanopterin:coenzyme-F420 oxidoreductase (EC 1.5.98.2, 1.5.99.11), encoded by aab:A4R43_03750.
- Glycerone-phosphate + Glyceraldehyde3-phosphate <=> D-fructose-1,6-bisphosphate in the cytosol. Fructose-Bisphosphate Aldolase, Putative (EC 4.1.2.13), encoded by cei:CEPID_01585.
- ATP + D-fructose-6-phosphate <=> D-fructose-1,6-bisphosphate + ADP + H+ in the cytosol. Phosphofructokinase (EC 2.7.1.11), encoded by cdx:CDES_06060.
- H2O + D-fructose-1,6-bisphosphate <=> Phosphate + D-fructose-6-phosphate in the cytosol. Fructose-1,6-Bisphosphatase, Putative / D-Fructose-1,6-Bisphosphate 1-Phosphohydrolase, Putative / Fbpase, Putative (EC 3.1.3.11), encoded by cfk:CFRA_04075.

Genes: cdx:CDES_06060, pdx:Psed_1331, grs:C7S20_14605, cfk:CFRA_04025, cei:CEPID_01585, cfk:CFRA_04075, aab:A4R43_03750